One subsystem of E. coli iJR904 (bioasp/meneco-pp), a genome-scale metabolic model of an organism or community that the file does not name: 37 reactions.
The model file names no subsystems; reactions are grouped by the subsystem or pathway that their identifiers have in BiGG, VMH, KEGG or MetaCyc, so a group may be only a fragment of its pathway.

reaction | equation | compartment | EC | gene rule | PMID
Gamma-butyrobetainyl-CoA: carnitine CoA transferase | Gamma-butyrobetainyl-CoA + L-Carnitine <-> Gamma-butyrobetaine + L-Carnitinyl-CoA | cytosol | 2.8.3.21 | - | -
Carnitine-CoA racemase | L-Carnitinyl-CoA <-> D-carnitinyl-CoA | cytosol | 5.1.1 | - | -
Crotonobetainyl-CoA: carnitine CoA transferase | L-Carnitine + Crotonobetainyl-CoA <-> Crotonobetaine + L-Carnitinyl-CoA | cytosol | 2.8.3.21 | - | -
Crotonobetaine-CoA Ligase | ATP C10H12N5O13P3 + CoA + Crotonobetaine -> ADP C10H12N5O10P2 + Phosphate + Crotonobetainyl-CoA | cytosol | - | - | -
Carnitine-CoA Ligase | ATP C10H12N5O13P3 + CoA + L-Carnitine -> ADP C10H12N5O10P2 + L-Carnitinyl-CoA + Phosphate | cytosol | - | - | -
D-Carnitine-CoA Ligase | ATP C10H12N5O13P3 + CoA + crn-D -> ADP C10H12N5O10P2 + Phosphate + D-carnitinyl-CoA | cytosol | - | - | -
Cytochrome oxidase bd (ubiquinol-8: 2 protons) (periplasm) | 2 H+ [cytosol] + 0.5 O2 [cytosol] + Ubiquinol-8 [cytosol] -> H2O [cytosol] + 2 H+ [periplasm] + Ubiquinone-8 [cytosol] | several | - | - | -
Formate dehydrogenase (quinone-8) (periplasm) | 2 H+ [cytosol] + Ubiquinone-8 [cytosol] + Formate [periplasm] -> CO2 [periplasm] + H+ [periplasm] + Ubiquinol-8 [cytosol] | several | - | - | -
Glycerol-3-phosphate dehydrogenase (ubiquinone-8) | Glycerol 3-phosphate + Ubiquinone-8 -> Dihydroxyacetone phosphate + Ubiquinol-8 | cytosol | - | - | -
Glucose dehydrogenase (ubiquinone-8 as acceptor) (periplasm) | Ubiquinone-8 [cytosol] + glc-D [periplasm] + H2O [periplasm] -> D-Gluconate [periplasm] + H+ [periplasm] + Ubiquinol-8 [cytosol] | several | - | - | -
Hydrogenase (ubiquinone-8: 2 protons) (periplasm) | 2 H+ [cytosol] + Hydrogen [cytosol] + Ubiquinone-8 [cytosol] -> 2 H+ [periplasm] + Ubiquinol-8 [cytosol] | several | - | - | -
D-lactate dehydrogenase | lac-D + Ubiquinone-8 -> Pyruvate + Ubiquinol-8 | cytosol | - | - | -
Pyruvate oxidase | H2O + Pyruvate + Ubiquinone-8 -> CO2 + Acetate + Ubiquinol-8 | cytosol | - | - | -
NADH dehydrogenase (ubiquinone-8 & 3 protons) (periplasm) | 4 H+ [cytosol] + NADH [cytosol] + Ubiquinone-8 [cytosol] -> NAD+ [cytosol] + 3 H+ [periplasm] + Ubiquinol-8 [cytosol] | several | 1.6.5.3 | - | -
NADH dehydrogenase (ubiquinone-8 ) | H+ + NADH + Ubiquinone-8 -> NAD+ + Ubiquinol-8 | cytosol | - | - | -
NADPH Quinone Reductase (Ubiquinone-8) | H+ + NADPH + Ubiquinone-8 -> NADP+ + Ubiquinol-8 | cytosol | - | - | -
NAD transhydrogenase | NAD+ + NADPH -> NADP+ + NADH | cytosol | 1.6.1.1, 1.6.1.2, 1.6.1.3 | - | -
Quinol monooxygenase (Ubiquinol-8) | 2 O2 + Ubiquinol-8 -> 2 H+ + 2 Superoxide anion + Ubiquinone-8 | cytosol | - | - | -
Succinate dehydrogenase (irreversible) | Ubiquinone-8 + Succinate -> Fumarate + Ubiquinol-8 | cytosol | - | - | -
Thioredoxin reductase (NADPH) | H+ + NADPH + Oxidized thioredoxin -> NADP+ + Reduced thioredoxin | cytosol | 1.6.4.5, 1.8.1.9 | - | -
Cytochrome oxidase bd (menaquinol-8: 2 protons) (periplasm) | 2 H+ [cytosol] + Menaquinol 8 [cytosol] + 0.5 O2 [cytosol] -> Menaquinone 8 [cytosol] + H2O [cytosol] + 2 H+ [periplasm] | several | - | - | -
Formate Dehydrogenase (menaquinone-8) (periplasm) | 2 H+ [cytosol] + Menaquinone 8 [cytosol] + Formate [periplasm] -> Menaquinol 8 [cytosol] + CO2 [periplasm] + H+ [periplasm] | several | - | - | -
Dimethyl sulfoxide reductase (Menaquinol 8) | Dimethyl sulfoxide + Menaquinol 8 -> Dimethyl sulfide + Menaquinone 8 + H2O | cytosol | - | - | -
Glycerol-3-phosphate dehydrogenase (menaquinone-8) | Glycerol 3-phosphate + Menaquinone 8 -> Menaquinol 8 + Dihydroxyacetone phosphate | cytosol | - | - | -
Dimethyl sulfoxide reductase (Menaquinol 8) (periplasm) | Menaquinol 8 [cytosol] + Dimethyl sulfoxide [periplasm] -> Dimethyl sulfide [periplasm] + Menaquinone 8 [cytosol] + H2O [periplasm] | several | - | - | -
Hydrogenase (menaquinone8: 2 protons) (periplasm) | 2 H+ [cytosol] + Hydrogen [cytosol] + Menaquinone 8 [cytosol] -> Menaquinol 8 [cytosol] + 2 H+ [periplasm] | several | - | - | -
Nitrate reductase (Menaquinol-8) (periplasm) | 2 H+ [cytosol] + Menaquinol 8 [cytosol] + Nitrate [cytosol] -> Nitrite [cytosol] + Menaquinone 8 [cytosol] + H2O [cytosol] + 2 H+ [periplasm] | several | - | - | -
NADH dehydrogenase (menaquinone-8 & 0 protons) | H+ + Menaquinone 8 + NADH -> Menaquinol 8 + NAD+ | cytosol | - | - | -
Quinol monooxygenase (menaquinol 8) | Menaquinol 8 + 2 O2 -> 2 H+ + Menaquinone 8 + 2 Superoxide anion | cytosol | - | - | -
NADH dehydrogenase (menaquinone-8 & 3 protons) (periplasm) | 4 H+ [cytosol] + Menaquinone 8 [cytosol] + NADH [cytosol] -> Menaquinol 8 [cytosol] + NAD+ [cytosol] + 3 H+ [periplasm] | several | 1.6.5.3 | - | -
Trimethylamine N-oxide reductase (menaquinol 8) | H+ + Menaquinol 8 + Trimethylamine N-oxide -> Menaquinone 8 + H2O + Trimethylamine | cytosol | - | - | -
NADPH Quinone Reductase (Menaquinone-8) | H+ + Menaquinone 8 + NADPH -> NADP+ + Menaquinol 8 | cytosol | - | - | -
Nitrite Reductase (NADH) | 5 H+ + 3 NADH + Nitrite -> 2 H2O + Ammonium + 3 NAD+ | cytosol | 1.7.1.15, 1.7.1.4 | - | -
Dimethyl sulfoxide reductase (Demethylmenaquinol 8) (periplasm) | 2-Demethylmenaquinol 8 [cytosol] + Dimethyl sulfoxide [periplasm] -> Dimethyl sulfide [periplasm] + 2-Demethylmenaquinone 8 [cytosol] + H2O [periplasm] | several | - | - | -
NADH dehydrogenase (demethylmenaquinone-8 & 0 protons) | 2-Demethylmenaquinone 8 + H+ + NADH -> 2-Demethylmenaquinol 8 + NAD+ | cytosol | - | - | -
Trimethylamine N-oxide reductase (demethylmenaquinol 8) (periplasm) | 2-Demethylmenaquinol 8 [cytosol] + H+ [periplasm] + Trimethylamine N-oxide [periplasm] -> Trimethylamine [periplasm] + 2-Demethylmenaquinone 8 [cytosol] + H2O [periplasm] | several | - | - | -
NADPH Quinone Reductase (2-Demethylmenaquinone-8) | 2-Demethylmenaquinone 8 + H+ + NADPH -> 2-Demethylmenaquinol 8 + NADP+ | cytosol | - | - | -

Subsystem: Oxidative Phosphorylation